panAcinetobacter_johnsonii (opencobra/cobratoolbox): Nucleotide salvage pathway
Organism: an organism or community that the file does not name
4 reactions and 3 genes.

- Adenine + 5-Phospho-alpha-D-ribose 1-diphosphate -> AMP + Diphosphate in the cytosol. Adenine Phosphoribosyltransferase (EC 2.4.2.7, 2.4.2.8), encoded by g.2448.peg.2119.
- Guanine + 5-Phospho-alpha-D-ribose 1-diphosphate -> GMP + Diphosphate in the cytosol. Guanine Phosphoribosyltransferase (EC 2.4.2.22, 2.4.2.7, 2.4.2.8), encoded by g.2448.peg.2232.
- Hypoxanthine + 5-Phospho-alpha-D-ribose 1-diphosphate -> IMP + Diphosphate in the cytosol. Hypoxanthine Phosphoribosyltransferase (Hypoxanthine) (EC 2.4.2.8), encoded by g.2448.peg.2232.
- 5-Phospho-alpha-D-ribose 1-diphosphate + uracil -> Diphosphate + UMP in the cytosol. uracil phosphoribosyltransferase (EC 2.4.2.9), encoded by g.2448.peg.491 and unknown gene.